# Fatty acid metabolism - Elusimicrobium minutum
KEGG pathway emi01212
Organism: Elusimicrobium minutum (Prokaryotes > Bacteria > Elusimicrobiota > Elusimicrobium)
Projected from a reference pathway through KEGG orthologs, so not all of it need apply to this organism.
Class: Pathway map

## Reactions
- Acetoacetyl-[acp] => (3R)-3-Hydroxybutanoyl-[acyl-carrier protein]. (3R)-3-Hydroxybutanoyl-[acyl-carrier protein] + NADP+ <=> Acetoacetyl-[acp] + NADPH + H+ (R04533, EC 1.1.1.100). Catalysed by 3-oxoacyl-[acyl-carrier protein] reductase: Emin_0659.
- (3R)-3-Hydroxybutanoyl-[acyl-carrier protein] => But-2-enoyl-[acyl-carrier protein]. (3R)-3-Hydroxybutanoyl-[acyl-carrier protein] <=> But-2-enoyl-[acyl-carrier protein] + H2O (R04428, EC 4.2.1.59). Catalysed by 3-hydroxyacyl-[acyl-carrier-protein] dehydratase: Emin_0077.
- 3-Oxohexanoyl-[acp] => (3R)-3-Hydroxyhexanoyl-[acyl-carrier protein]. (3R)-3-Hydroxyhexanoyl-[acyl-carrier protein] + NADP+ <=> 3-Oxohexanoyl-[acp] + NADPH + H+ (R04953, EC 1.1.1.100). Catalysed by 3-oxoacyl-[acyl-carrier protein] reductase: Emin_0659.
- (3R)-3-Hydroxyhexanoyl-[acyl-carrier protein] => trans-Hex-2-enoyl-[acp]. (3R)-3-Hydroxyhexanoyl-[acyl-carrier protein] <=> trans-Hex-2-enoyl-[acp] + H2O (R04954, EC 4.2.1.59). Catalysed by 3-hydroxyacyl-[acyl-carrier-protein] dehydratase: Emin_0077.
- 3-Oxooctanoyl-[acp] => (3R)-3-Hydroxyoctanoyl-[acyl-carrier protein]. (3R)-3-Hydroxyoctanoyl-[acyl-carrier protein] + NADP+ <=> 3-Oxooctanoyl-[acp] + NADPH + H+ (R04536, EC 1.1.1.100). Catalysed by 3-oxoacyl-[acyl-carrier protein] reductase: Emin_0659.
- (3R)-3-Hydroxyoctanoyl-[acyl-carrier protein] => trans-Oct-2-enoyl-[acp]. (3R)-3-Hydroxyoctanoyl-[acyl-carrier protein] <=> trans-Oct-2-enoyl-[acp] + H2O (R04537, EC 4.2.1.59). Catalysed by 3-hydroxyacyl-[acyl-carrier-protein] dehydratase: Emin_0077.
- 3-Oxodecanoyl-[acp] => (3R)-3-Hydroxydecanoyl-[acyl-carrier protein]. (3R)-3-Hydroxydecanoyl-[acyl-carrier protein] + NADP+ <=> 3-Oxodecanoyl-[acp] + NADPH (R04534, EC 1.1.1.100). Catalysed by 3-oxoacyl-[acyl-carrier protein] reductase: Emin_0659.
- (3R)-3-Hydroxydecanoyl-[acyl-carrier protein] => trans-Dec-2-enoyl-[acp]. (3R)-3-Hydroxydecanoyl-[acyl-carrier protein] <=> trans-Dec-2-enoyl-[acp] + H2O (R04535, EC 4.2.1.59). Catalysed by 3-hydroxyacyl-[acyl-carrier-protein] dehydratase: Emin_0077.
- 3-Oxododecanoyl-[acp] => (3R)-3-Hydroxydodecanoyl-[acyl-carrier protein]. (3R)-3-Hydroxydodecanoyl-[acyl-carrier protein] + NADP+ <=> 3-Oxododecanoyl-[acp] + NADPH + H+ (R04964, EC 1.1.1.100). Catalysed by 3-oxoacyl-[acyl-carrier protein] reductase: Emin_0659.
- (3R)-3-Hydroxydodecanoyl-[acyl-carrier protein] => trans-Dodec-2-enoyl-[acp]. (3R)-3-Hydroxydodecanoyl-[acyl-carrier protein] <=> trans-Dodec-2-enoyl-[acp] + H2O (R04965, EC 4.2.1.59). Catalysed by 3-hydroxyacyl-[acyl-carrier-protein] dehydratase: Emin_0077.
- 3-Oxotetradecanoyl-[acp] => (3R)-3-Hydroxytetradecanoyl-[acyl-carrier protein]. (3R)-3-Hydroxytetradecanoyl-[acyl-carrier protein] + NADP+ <=> 3-Oxotetradecanoyl-[acp] + NADPH + H+ (R04566, EC 1.1.1.100). Catalysed by 3-oxoacyl-[acyl-carrier protein] reductase: Emin_0659.
- (3R)-3-Hydroxytetradecanoyl-[acyl-carrier protein] => trans-Tetradec-2-enoyl-[acp]. (3R)-3-Hydroxytetradecanoyl-[acyl-carrier protein] <=> trans-Tetradec-2-enoyl-[acp] + H2O (R04568, EC 4.2.1.59). Catalysed by 3-hydroxyacyl-[acyl-carrier-protein] dehydratase: Emin_0077.
- 3-Oxohexadecanoyl-[acp] => (3R)-3-Hydroxypalmitoyl-[acyl-carrier protein]. (3R)-3-Hydroxypalmitoyl-[acyl-carrier protein] + NADP+ <=> 3-Oxohexadecanoyl-[acp] + NADPH + H+ (R04543, EC 1.1.1.100). Catalysed by 3-oxoacyl-[acyl-carrier protein] reductase: Emin_0659.
- (3R)-3-Hydroxypalmitoyl-[acyl-carrier protein] => trans-Hexadec-2-enoyl-[acp]. (3R)-3-Hydroxypalmitoyl-[acyl-carrier protein] <=> trans-Hexadec-2-enoyl-[acp] + H2O (R04544, EC 4.2.1.59). Catalysed by 3-hydroxyacyl-[acyl-carrier-protein] dehydratase: Emin_0077.
- Acetyl-CoA => Malonyl-CoA. ATP + Acetyl-CoA + HCO3- <=> ADP + Orthophosphate + Malonyl-CoA (R00742, EC 6.4.1.2). Catalysed by acetyl-CoA carboxylase, biotin carboxylase subunit: Emin_1183; acetyl-CoA carboxylase biotin carboxyl carrier protein: Emin_0415, Emin_1182.
- Hexadecanoic acid => Palmitoyl-CoA. ATP + Hexadecanoic acid + CoA <=> AMP + Palmitoyl-CoA + Diphosphate (R01280, EC 6.2.1.3). Catalysed by long-chain-fatty-acid---CoA ligase: Emin_1237.
- 3-Oxostearoyl-[acp] => (3R)-3-Hydroxyoctadecanoyl-[acyl-carrier protein]. 3-Oxostearoyl-[acp] + NADPH + H+ <=> (3R)-3-Hydroxyoctadecanoyl-[acyl-carrier protein] + NADP+ (R07763, EC 1.1.1.100). Catalysed by 3-oxoacyl-[acyl-carrier protein] reductase: Emin_0659.
- (3R)-3-Hydroxyoctadecanoyl-[acyl-carrier protein] => (2E)-Octadecenoyl-[acp]. (3R)-3-Hydroxyoctadecanoyl-[acyl-carrier protein] <=> (2E)-Octadecenoyl-[acp] + H2O (R07764, EC 2.3.1.-, 4.2.1.-). Catalysed by 3-hydroxyacyl-[acyl-carrier-protein] dehydratase: Emin_0077.

## Modules complete in this genome
- beta-Oxidation, acyl-CoA synthesis (M00086)
